Organism: Homo sapiens
Category: Metabolite Pathway / Metabolic

## Summary
A triglyceride (TG, triacylglycerol, TAG, or triacylglyceride) is an ester derived from glycerol and three fatty acids. Triglycerides are the main constituents of body fat in humans and other animals, as well as vegetable fat. They are also present in the blood to enable the bidirectional transference of adipose fat and blood glucose from the liver, and are a major component of human skin oils. (Wikipedia) De novo biosynthesis of triglycerides is also known as the phosphatidic acid pathway, and it is mainly associated with the liver and adipose tissue. All membrane-localized enzymes are coloured dark green in the image. First, dihydroxyacetone phosphate (or glycerone phosphate) from glycolysis is used by the cytosolic enzyme glycerol-3-phosphate dehydrogenase [NAD(+)] to synthesize sn-glycerol 3-phosphate. Second, the mitochondrial outer membrane enzyme glycerol-3-phosphate acyltransferase esterifies an acyl-group to the sn-1 position of sn-glycerol 3-phosphate to form 1-acyl-sn-glycerol 3-phosphate (lysophosphatidic acid or LPA). The next three steps are localized to the endoplasmic reticulum membrane. The enzyme 1-acyl-sn-glycerol-3-phosphate acyltransferase converts LPA into phosphatidic acid (1,2-diacyl-sn-glycerol 3-phosphate) by esterifying an acyl-group to the sn-2 position of the glycerol backbone. Next, magnesium-dependent phosphatidate phosphatase catalyzes the conversion of phosphatidic acid into diacylglycerol. Last, the enzyme diacylglycerol O-acyltransferase synthesizes triacylglycerol from diacylglycerol and a fatty acyl-CoA.

## Steps
1. NADH + Dihydroxyacetone phosphate + Hydrogen Ion => NAD + Glycerol 3-phosphate; enzyme: Glycerol-3-phosphate dehydrogenase [NAD(+)], cytoplasmic (GPD1)
2. Glycerol 3-phosphate + cis-Vaccenoyl-CoA => Coenzyme A + LPA(18:1(11Z)/0:0); enzyme: Glycerol-3-phosphate acyltransferase 1, mitochondrial (GPAM)
3. Stearidonoyl-CoA + LPA(18:1(11Z)/0:0) => Coenzyme A + PA(18:1(11Z)/18:4(6Z,9Z,12Z,15Z)); enzyme: 1-acyl-sn-glycerol-3-phosphate acyltransferase alpha (AGPAT1)
4. Water + PA(18:1(11Z)/18:4(6Z,9Z,12Z,15Z)) => DG(18:1(11Z)/18:4(6Z,9Z,12Z,15Z)/0:0) + Phosphate; enzyme: Phosphatidate phosphatase LPIN1 (LPIN1)
5. DG(18:1(11Z)/18:4(6Z,9Z,12Z,15Z)/0:0) + cis-Vaccenoyl-CoA => Coenzyme A + TG(18:1(11Z)/18:4(6Z,9Z,12Z,15Z)/18:1(11Z)); enzyme: Diacylglycerol O-acyltransferase 1 (DGAT1)

## Linked pathways
Glycolysis via Dihydroxyacetone phosphate

## Proteins
Glycerol-3-phosphate acyltransferase 1, mitochondrial (GPAM, Q9HCL2); Glycerol-3-phosphate dehydrogenase [NAD(+)], cytoplasmic (GPD1, P21695); 1-acyl-sn-glycerol-3-phosphate acyltransferase alpha (AGPAT1, Q99943); Diacylglycerol O-acyltransferase 1 (DGAT1, O75907); Phosphatidate phosphatase LPIN1 (LPIN1, Q14693)

## Metabolites
Coenzyme A; DG(18:1(11Z)/18:4(6Z,9Z,12Z,15Z)/0:0); Dihydroxyacetone phosphate; Glycerol 3-phosphate; Hydrogen Ion; LPA(18:1(11Z)/0:0); NAD; NADH; PA(18:1(11Z)/18:4(6Z,9Z,12Z,15Z)); Phosphate; Stearidonoyl-CoA; TG(18:1(11Z)/18:4(6Z,9Z,12Z,15Z)/18:1(11Z)); Water; cis-Vaccenoyl-CoA

## References
PMID 18238778, PMID 21873652, PMID 16214399, PMID 8944226, PMID 24549054, PMID 7772607, PMID 14702039, PMID 17974005

Pathway: De Novo Triacylglycerol Biosynthesis TG(18:1(11Z)/18:4(6Z,9Z,12Z,15Z)/18:1(11Z)) (SMP0022047, PW022922)